One subsystem of Shewanella frigidimarina NCIMB 400 (ModelSEED/ProjectNotebooks), a genome-scale metabolic model of Shewanella frigidimarina NCIMB 400: 3 reactions and 3 genes.
The model file names no subsystems; reactions are grouped by the subsystem or pathway that their identifiers have in BiGG, VMH, KEGG or MetaCyc, so a group may be only a fragment of its pathway.

1. D-Fructose 6-phosphate:D-glyceraldehyde-3-phosphate glycolaldehyde, EC 2.2.1.1
   D-fructose-6-phosphate + Glyceraldehyde3-phosphate <=> D-Erythrose4-phosphate + D-Xylulose5-phosphate  (cytosol)
   Genes: peg_615

2. D-Fructose-6-phosphate D-erythrose-4-phosphate-lyase, EC 4.1.2.22
   D-fructose-6-phosphate + Phosphate + H+ <=> Acetylphosphate + H2O + D-Erythrose4-phosphate  (cytosol)
   Genes: peg_2781

3. Sedoheptulose 1,7-bisphosphate D-glyceraldehyde-3-phosphate-lyase, EC 4.1.2.-, 4.1.2.13
   Sedoheptulose 1,7-bisphosphate <=> Glycerone-phosphate + D-Erythrose4-phosphate  (cytosol)
   Genes: peg_618

Subsystem: Carbon fixation in photosynthetic organisms